Homologous recombination - Endosymbiont of Sipalinus gigas
KEGG pathway eof03440
Organism: Endosymbiont of Sipalinus gigas (Prokaryotes > Bacteria > other Gammaproteobacteria > Nardonella)
Projected from a reference pathway through KEGG orthologs, so not all of it need apply to this organism.
Only part of this genome's gene assignments is listed here.
Class: Genetic Information Processing > Replication and repair

Genes
  pnp (NARSGI1_02540): polyribonucleotide nucleotidyltransferase [K00962; EC 2.7.7.8]
  ruvC (NARSGI1_00740): crossover junction endodeoxyribonuclease RuvC [K01159; EC 3.1.21.10]
  dnaB (NARSGI1_00300): replicative DNA helicase [K02314; EC 5.6.2.3]
  dnaG (NARSGI1_02070): DNA primase [K02316; EC 2.7.7.101]
  dnaE (NARSGI1_01570): DNA polymerase III subunit alpha [K02337; EC 2.7.7.7]
  dnaN (NARSGI1_00010): DNA polymerase III subunit beta [K02338; EC 2.7.7.7]
  holB (NARSGI1_02380): DNA polymerase III delta prime subunit [K02341; EC 2.7.7.7]
  dnaQ (NARSGI1_02300): DNA polymerase III epsilon subunit [K02342; EC 2.7.7.7]
  dnaX (NARSGI1_01720): DNA polymerase III subunit gamma/tau (Fragment) [K02343; EC 2.7.7.7]
  ssb (NARSGI1_01430): single-stranded DNA-binding protein [K03111]
  recA (NARSGI1_01340): protein RecA [K03553]
  uvrD (NARSGI1_00420): DNA helicase [K03657; EC 5.6.2.4]
